AGORA2 Streptococcus agalactiae MRI Z1 038: Fatty acid synthesis
Organism: Streptococcus agalactiae MRI Z1 038
120 reactions and 9 genes.

reaction | equation | compartment | EC | gene rule | PMID
10-methyl-undecanoyl-ACPmalonyl-[acyl-carrier-protein] C-acyltransferase (decarboxylating) | 10-methyl-undecanoyl-ACP + H+ + Malonyl-[acyl-carrier protein] → 12-methyl-3-oxo-tridecanoyl-ACP + acyl carrier protein + CO2 | cytosol | 2.3.1.41 | SAG0145_RS219805 and (SAG0145_RS219830 or SAG0145_RS216120) | -
12-methyl-3-oxo-tridecanoyl-ACPNADP+ oxidoreductase | 12-methyl-3-oxo-tridecanoyl-ACP + H+ + NADPH ⇌ 12-methyl-3-hydroxy-tridecanoyl-ACP + NADP+ | cytosol | 1.1.1.100 | SAG0145_RS216155 or SAG0145_RS219825 | -
12-methyl-tridecanoyl-ACPmalonyl-[acyl-carrier-protein] C-acyltransferase (decarboxylating) | 12-methyl-tridecanoyl-ACP + H+ + Malonyl-[acyl-carrier protein] → 14-methyl-3-oxo-pentadecanoyl-ACP + acyl carrier protein + CO2 | cytosol | 2.3.1.41 | (SAG0145_RS219830 or SAG0145_RS216120) and SAG0145_RS219805 | -
14-methyl-3-oxo-pentadecanoyl-ACPNADP+ oxidoreductase | 14-methyl-3-oxo-pentadecanoyl-ACP + H+ + NADPH ⇌ 14-methyl-3-hydroxy-pentadecanoyl-ACP + NADP+ | cytosol | 1.1.1.100 | SAG0145_RS219825 or SAG0145_RS216155 | -
2-methylpropionyl-ACPmalonyl-[acyl-carrier-protein] C-acyltransferase (decarboxylating) | 2-methylpropionyl-ACP,isobutyryl-ACP + H+ + Malonyl-[acyl-carrier protein] → 4-methyl-3-oxo-pentanoyl-ACP + acyl carrier protein + CO2 | cytosol | 2.3.1.41 | SAG0145_RS219805 and (SAG0145_RS219830 or SAG0145_RS216120) | -
4-methyl-3-oxo-pentanoyl-ACPNADP+ oxidoreductase | 4-methyl-3-oxo-pentanoyl-ACP + H+ + NADPH ⇌ 4-methyl-3-hydroxy-pentanoyl-ACP + NADP+ | cytosol | 1.1.1.100 | SAG0145_RS216155 or SAG0145_RS219825 | -
3-methylbutanoyl-ACPmalonyl-[acyl-carrier-protein] C-acyltransferase (decarboxylating) | 3-methylbutanoyl-ACP,isovaleryl-ACP + H+ + Malonyl-[acyl-carrier protein] → 5-methyl-3-oxo-hexanoyl-ACP + acyl carrier protein + CO2 | cytosol | 2.3.1.41 | (SAG0145_RS216120 or SAG0145_RS219830) and SAG0145_RS219805 | -
5-methyl-3-oxo-hexanoyl-ACPNADP+ oxidoreductase | 5-methyl-3-oxo-hexanoyl-ACP + H+ + NADPH ⇌ 5-methyl-3-hydroxy-hexanoyl-ACP + NADP+ | cytosol | 1.1.1.100 | SAG0145_RS219825 or SAG0145_RS216155 | -
5-methyl-3-hydroxy-hexanoyl-ACP hydro-lyase | 5-methyl-3-hydroxy-hexanoyl-ACP → 5-methyl-trans-hex-2-enoyl-ACP + H2O | cytosol | 4.2.1.59 | - | -
5mthex2eACP[c][e]:nad[c]P+ oxidoreductase (A-specific) | 5-methyl-trans-hex-2-enoyl-ACP + H+ + NADPH → 5-methyl-hexanoyl-ACP + NADP+ | cytosol | 1.3.1.10 | - | -
5-methyl-hexanoyl-ACPmalonyl-[acyl-carrier-protein] C-acyltransferase (decarboxylating) | 5-methyl-hexanoyl-ACP + H+ + Malonyl-[acyl-carrier protein] → 7-methyl-3-oxo-octanoyl-ACP + acyl carrier protein + CO2 | cytosol | 2.3.1.41 | SAG0145_RS219805 and (SAG0145_RS216120 or SAG0145_RS219830) | -
7-methyl-3-oxo-octanoyl-ACPNADP+ oxidoreductase | 7-methyl-3-oxo-octanoyl-ACP + H+ + NADPH ⇌ 7-methyl-3-hydroxy-octanoyl-ACP + NADP+ | cytosol | 1.1.1.100 | SAG0145_RS216155 or SAG0145_RS219825 | -
7-methyl-3-hydroxy-octanoyl-ACP hydro-lyase | 7-methyl-3-hydroxy-octanoyl-ACP → 7-methyl-trans-oct-2-enoyl-ACP + H2O | cytosol | 4.2.1.59 | - | -
7mtoct2eACP[c][e]:nad[c]P+ oxidoreductase (A-specific) | 7-methyl-trans-oct-2-enoyl-ACP + H+ + NADPH → 7-methyl-octanoyl-ACP + NADP+ | cytosol | 1.3.1.10 | - | -
7-methyl-octanoyl-ACPmalonyl-[acyl-carrier-protein] C-acyltransferase (decarboxylating) | 7-methyl-octanoyl-ACP + H+ + Malonyl-[acyl-carrier protein] → 9-methyl-3-oxo-decanoyl-ACP + acyl carrier protein + CO2 | cytosol | 2.3.1.41 | (SAG0145_RS216120 or SAG0145_RS219830) and SAG0145_RS219805 | -
9-methyl-3-oxo-decanoyl-ACPNADP+ oxidoreductase | 9-methyl-3-oxo-decanoyl-ACP + H+ + NADPH ⇌ 9-methyl-3-hydroxy-decanoyl-ACP + NADP+ | cytosol | 1.1.1.100 | SAG0145_RS216155 or SAG0145_RS219825 | -
9-methyl-3-hydroxy-decanoyl-ACP hydro-lyase | 9-methyl-3-hydroxy-decanoyl-ACP → 9-methyl-trans-dec-2-enoyl-ACP + H2O | cytosol | 4.2.1.59 | - | -
9-methyl-trans-dec-2-enoyl-ACPNAD+ oxidoreductase (A-specific) | 9-methyl-trans-dec-2-enoyl-ACP + H+ + NADH → 9-methyl-decanoyl-ACP + NAD+ | cytosol | 1.3.1.9 | - | -
9-methyl-decanoyl-ACPmalonyl-[acyl-carrier-protein] C-acyltransferase (decarboxylating) | 9-methyl-decanoyl-ACP + H+ + Malonyl-[acyl-carrier protein] → 11-methyl-3-oxo-dodecanoyl-ACP + acyl carrier protein + CO2 | cytosol | 2.3.1.41 | (SAG0145_RS219830 or SAG0145_RS216120) and SAG0145_RS219805 | -
11-methyl-3-oxo-dodecanoyl-ACPNADP+ oxidoreductase | 11-methyl-3-oxo-dodecanoyl-ACP + H+ + NADPH ⇌ 11-methyl-3-hydroxy-dodecanoyl-ACP + NADP+ | cytosol | 1.1.1.100 | SAG0145_RS219825 or SAG0145_RS216155 | -
11-methyl-3-hydroxy-dodecanoyl-ACP hydro-lyase | 11-methyl-3-hydroxy-dodecanoyl-ACP → 11-methyl-trans-dodec-2-enoyl-ACP + H2O | cytosol | 4.2.1.59 | - | -
11-methyl-trans-dodec-2-enoyl-ACPNAD+ oxidoreductase (A-specific) | 11-methyl-trans-dodec-2-enoyl-ACP + H+ + NADH → 11-methyl-dodecanoyl-ACP + NAD+ | cytosol | 1.3.1.9 | - | -
11-methyl-dodecanoyl-ACPmalonyl-[acyl-carrier-protein] C-acyltransferase (decarboxylating) | 11-methyl-dodecanoyl-ACP + H+ + Malonyl-[acyl-carrier protein] → 13-methyl-3-oxo-tetra-decanoyl-ACP + acyl carrier protein + CO2 | cytosol | 2.3.1.41 | SAG0145_RS219805 and (SAG0145_RS219830 or SAG0145_RS216120) | -
13-methyl-3-oxo-tetra-decanoyl-ACPNADP+ oxidoreductase | 13-methyl-3-oxo-tetra-decanoyl-ACP + H+ + NADPH ⇌ 13-methyl-3-hydroxy-tetra-decanoyl-ACP + NADP+ | cytosol | 1.1.1.100 | SAG0145_RS216155 or SAG0145_RS219825 | -
13-methyl-3-hydroxy-tetra-decanoyl-ACP hydro-lyase | 13-methyl-3-hydroxy-tetra-decanoyl-ACP → 13-methyl-trans-tetra-dec-2-enoyl-ACP + H2O | cytosol | 4.2.1.59 | - | -
13-methyl-trans-tetra-dec-2-enoyl-ACPNAD+ oxidoreductase (A-specific) | 13-methyl-trans-tetra-dec-2-enoyl-ACP + H+ + NADH → 13-methyl-tetra-decanoyl-ACP + NAD+ | cytosol | 1.3.1.9 | - | -
13-methyl-tetra-decanoyl-ACPmalonyl-[acyl-carrier-protein] C-acyltransferase (decarboxylating) | 13-methyl-tetra-decanoyl-ACP + H+ + Malonyl-[acyl-carrier protein] → 15-methyl-3-oxo-hexa-decanoyl-ACP + acyl carrier protein + CO2 | cytosol | 2.3.1.41 | (SAG0145_RS219830 or SAG0145_RS216120) and SAG0145_RS219805 | -
15-methyl-3-oxo-hexa-decanoyl-ACPNADP+ oxidoreductase | 15-methyl-3-oxo-hexa-decanoyl-ACP + H+ + NADPH ⇌ 15-methyl-3-hydroxy-hexa-decanoyl-ACP + NADP+ | cytosol | 1.1.1.100 | SAG0145_RS216155 or SAG0145_RS219825 | -
15-methyl-3-hydroxy-hexa-decanoyl-ACP hydro-lyase | 15-methyl-3-hydroxy-hexa-decanoyl-ACP → 15-methyl-trans-hexa-dec-2-enoyl-ACP + H2O | cytosol | 4.2.1.59 | - | -
15mtpalm2eACP[c][e]:nad[c]P+ oxidoreductase (A-specific) | 15-methyl-trans-hexa-dec-2-enoyl-ACP + H+ + NADPH → 15-methyl-hexa-decanoyl-ACP + NADP+ | cytosol | 1.3.1.10 | - | -
4-methyl-3-oxo-hexanoyl-ACPmalonyl-[acyl-carrier-protein] C-acyltransferase (decarboxylating) | 2-methylbutanoyl-ACP,2-methylbutyryl-ACP + H+ + Malonyl-[acyl-carrier protein] → 4-methyl-3-oxo-hexanoyl-ACP + acyl carrier protein + CO2 | cytosol | 2.3.1.41 | (SAG0145_RS219830 or SAG0145_RS216120) and SAG0145_RS219805 | -
4-methyl-3-oxo-hexanoyl-ACPNADP+ oxidoreductase | 4-methyl-3-oxo-hexanoyl-ACP + H+ + NADPH ⇌ 4-methyl-3-hydroxy-hexanoyl-ACP + NADP+ | cytosol | 1.1.1.100 | SAG0145_RS219825 or SAG0145_RS216155 | -
4-methyl-3-hydroxy-hexanoyl-ACP hydro-lyase | 4-methyl-3-hydroxy-hexanoyl-ACP → 4-methyl-trans-hex-2-enoyl-ACP + H2O | cytosol | 4.2.1.59 | - | -
4mthex2eACP[c][e]:nad[c]P+ oxidoreductase (A-specific) | 4-methyl-trans-hex-2-enoyl-ACP + H+ + NADPH → 4-methyl-hexanoyl-ACP + NADP+ | cytosol | 1.3.1.10 | - | -
4-methyl-hexanoyl-ACPmalonyl-[acyl-carrier-protein] C-acyltransferase (decarboxylating) | 4-methyl-hexanoyl-ACP + H+ + Malonyl-[acyl-carrier protein] → 6-methyl-3-oxo-octanoyl-ACP + acyl carrier protein + CO2 | cytosol | 2.3.1.41 | SAG0145_RS219805 and (SAG0145_RS219830 or SAG0145_RS216120) | -
6-methyl-3-oxo-octanoyl-ACPNADP+ oxidoreductase | 6-methyl-3-oxo-octanoyl-ACP + H+ + NADPH ⇌ 6-methyl-3-hydroxy-octanoyl-ACP + NADP+ | cytosol | 1.1.1.100 | SAG0145_RS216155 or SAG0145_RS219825 | -
6-methyl-3-hydroxy-octanoyl-ACP hydro-lyase | 6-methyl-3-hydroxy-octanoyl-ACP → 6-methyl-trans-oct-2-enoyl-ACP + H2O | cytosol | 4.2.1.59 | - | -
6-methyl-trans-oct-2-enoyl-ACPNAD+ oxidoreductase (A-specific) | 6-methyl-trans-oct-2-enoyl-ACP + H+ + NADH → 6-methyl-octanoyl-ACP + NAD+ | cytosol | 1.3.1.9 | - | -
6-methyl-octanoyl-ACPmalonyl-[acyl-carrier-protein] C-acyltransferase (decarboxylating) | 6-methyl-octanoyl-ACP + H+ + Malonyl-[acyl-carrier protein] → 8-methyl-3-oxo-decanoyl-ACP + acyl carrier protein + CO2 | cytosol | 2.3.1.41 | SAG0145_RS219805 and (SAG0145_RS219830 or SAG0145_RS216120) | -
8-methyl-3-oxo-decanoyl-ACPNADP+ oxidoreductase | 8-methyl-3-oxo-decanoyl-ACP + H+ + NADPH ⇌ 8-methyl-3-hydroxy-decanoyl-ACP + NADP+ | cytosol | 1.1.1.100 | SAG0145_RS216155 or SAG0145_RS219825 | -
8-methyl-3-hydroxy-decanoyl-ACP hydro-lyase | 8-methyl-3-hydroxy-decanoyl-ACP → 8-methyl-trans-dec-2-enoyl-ACP + H2O | cytosol | 4.2.1.59 | - | -
8-methyl-trans-dec-2-enoyl-ACPNAD+ oxidoreductase (A-specific) | 8-methyl-trans-dec-2-enoyl-ACP + H+ + NADH → 8-methyl-decanoyl-ACP + NAD+ | cytosol | 1.3.1.9 | - | -
8-methyl-decanoyl-ACPmalonyl-[acyl-carrier-protein] C-acyltransferase (decarboxylating) | 8-methyl-decanoyl-ACP + H+ + Malonyl-[acyl-carrier protein] → 10-methyl-3-oxo-dodecanoyl-ACP + acyl carrier protein + CO2 | cytosol | 2.3.1.41 | (SAG0145_RS216120 or SAG0145_RS219830) and SAG0145_RS219805 | -
10-methyl-3-oxo-dodecanoyl-ACPNADP+ oxidoreductase | 10-methyl-3-oxo-dodecanoyl-ACP + H+ + NADPH ⇌ 10-methyl-3-hydroxy-dodecanoyl-ACP + NADP+ | cytosol | 1.1.1.100 | SAG0145_RS216155 or SAG0145_RS219825 | -
10-methyl-3-hydroxy-dodecanoyl-ACP hydro-lyase | 10-methyl-3-hydroxy-dodecanoyl-ACP → 10-methyl-trans-dodec-2-enoyl-ACP + H2O | cytosol | 4.2.1.59 | - | -
10mtddec2eACP[c][e]:nad[c]P+ oxidoreductase (A-specific) | 10-methyl-trans-dodec-2-enoyl-ACP + H+ + NADPH → 10-methyl-dodecanoyl-ACP + NADP+ | cytosol | 1.3.1.10 | - | -
10-methyl-dodecanoyl-ACPmalonyl-[acyl-carrier-protein] C-acyltransferase (decarboxylating) | 10-methyl-dodecanoyl-ACP + H+ + Malonyl-[acyl-carrier protein] → 12-methyl-3-oxo-tetra-decanoyl-ACP + acyl carrier protein + CO2 | cytosol | 2.3.1.41 | SAG0145_RS219805 and (SAG0145_RS216120 or SAG0145_RS219830) | -
12-methyl-3-oxo-tetra-decanoyl-ACPNADP+ oxidoreductase | 12-methyl-3-oxo-tetra-decanoyl-ACP + H+ + NADPH ⇌ 12-methyl-3-hydroxy-tetra-decanoyl-ACP + NADP+ | cytosol | 1.1.1.100 | SAG0145_RS216155 or SAG0145_RS219825 | -
12-methyl-3-hydroxy-tetra-decanoyl-ACP hydro-lyase | 12-methyl-3-hydroxy-tetra-decanoyl-ACP → 12-methyl-trans-tetra-dec-2-enoyl-ACP + H2O | cytosol | 4.2.1.59 | - | -
12-methyl-trans-tetra-dec-2-enoyl-ACPNAD+ oxidoreductase (A-specific) | 12-methyl-trans-tetra-dec-2-enoyl-ACP + H+ + NADH → 12-methyl-tetra-decanoyl-ACP + NAD+ | cytosol | 1.3.1.9 | - | -
12-methyl-tetra-decanoyl-ACPmalonyl-[acyl-carrier-protein] C-acyltransferase (decarboxylating) | 12-methyl-tetra-decanoyl-ACP + H+ + Malonyl-[acyl-carrier protein] → 14-methyl-3-oxo-hexa-decanoyl-ACP + acyl carrier protein + CO2 | cytosol | 2.3.1.41 | (SAG0145_RS219830 or SAG0145_RS216120) and SAG0145_RS219805 | -
14-methyl-3-oxo-hexa-decanoyl-ACPNADP+ oxidoreductase | 14-methyl-3-oxo-hexa-decanoyl-ACP + H+ + NADPH ⇌ 14-methyl-3-hydroxy-hexa-decanoyl-ACP + NADP+ | cytosol | 1.1.1.100 | SAG0145_RS219825 or SAG0145_RS216155 | -
14-methyl-3-hydroxy-hexa-decanoyl-ACP hydro-lyase | 14-methyl-3-hydroxy-hexa-decanoyl-ACP → 14-methyl-trans-hexa-dec-2-enoyl-ACP + H2O | cytosol | 4.2.1.59 | - | -
14mtpalm2eACP[c][e]:nad[c]P+ oxidoreductase (A-specific) | 14-methyl-trans-hexa-dec-2-enoyl-ACP + H+ + NADPH → 14-methyl-hexa-decanoyl-ACP + NADP+ | cytosol | 1.3.1.10 | - | -
4-methyl-pentanoyl-ACPmalonyl-[acyl-carrier-protein] C-acyltransferase (decarboxylating) | 4-methyl-pentanoyl-ACP + H+ + Malonyl-[acyl-carrier protein] → 6-methyl-3-oxo-heptanoyl-ACP + acyl carrier protein + CO2 | cytosol | 2.3.1.41 | SAG0145_RS219805 and (SAG0145_RS219830 or SAG0145_RS216120) | -
6-methyl-3-oxo-heptanoyl-ACPNADP+ oxidoreductase | 6-methyl-3-oxo-heptanoyl-ACP + H+ + NADPH ⇌ 6-methyl-3-hydroxy-heptanoyl-ACP + NADP+ | cytosol | 1.1.1.100 | SAG0145_RS216155 or SAG0145_RS219825 | -
6-methyl-heptanoyl-ACPmalonyl-[acyl-carrier-protein] C-acyltransferase (decarboxylating) | 6-methyl-heptanoyl-ACP + H+ + Malonyl-[acyl-carrier protein] → 8-methyl-3-oxo-nonanoyl-ACP + acyl carrier protein + CO2 | cytosol | 2.3.1.41 | SAG0145_RS219805 and (SAG0145_RS219830 or SAG0145_RS216120) | -
8-methyl-3-oxo-nonanoyl-ACPNADP+ oxidoreductase | 8-methyl-3-oxo-nonanoyl-ACP + H+ + NADPH ⇌ 8-methyl-3-hydroxy-nonanoyl-ACP + NADP+ | cytosol | 1.1.1.100 | SAG0145_RS219825 or SAG0145_RS216155 | -
8-methyl-nonanoyl-ACPmalonyl-[acyl-carrier-protein] C-acyltransferase (decarboxylating) | 8-methyl-nonanoyl-ACP + H+ + Malonyl-[acyl-carrier protein] → 10-methyl-3-oxo-undecanoyl-ACP + acyl carrier protein + CO2 | cytosol | 2.3.1.41 | SAG0145_RS219805 and (SAG0145_RS216120 or SAG0145_RS219830) | -
10-methyl-3-oxo-undecanoyl-ACPNADP+ oxidoreductase | 10-methyl-3-oxo-undecanoyl-ACP + H+ + NADPH ⇌ 10-methyl-3-hydroxy-undecanoyl-ACP + NADP+ | cytosol | 1.1.1.100 | SAG0145_RS216155 or SAG0145_RS219825 | -
3-hydroxyacyl-CoA dehydratase (3-hydroxyisobutyryl-CoA) | 2-Methylprop-2-enoyl-CoA + H2O → (S)-3-Hydroxyisobutyryl-CoA | cytosol | 4.2.1.17 | WP_000667365.1 | -
2-Methylprop-2-enoyl-CoA (2-Methylbut-2-enoyl-CoA) | 2-methylcrotonoyl-CoA(4-) + H2O ⇌ (2S,3S)-3-hydroxy-2-methylbutanoyl-CoA(4-) | cytosol | 4.2.1.17 | WP_000667365.1 | -
3-hydroxyacyl-CoA dehydrogenase (2-Methylacetoacetyl-CoA) | (2S,3S)-3-hydroxy-2-methylbutanoyl-CoA(4-) + NAD+ ⇌ 2-methylacetoacetyl-CoA(4-) + H+ + NADH | cytosol | 1.1.1.35 | (unknown gene and SAG0145_RS211485) or SAG0145_RS211485 | -
Fatty-Acid- Coenzyme A Ligase (Tetradecanoate) | ATP + CoA + tetradecanoate (n-C14:0) → AMP + Diphosphate + Tetradecanoyl-CoA (n-C14:0CoA) | cytosol | 6.2.1.3 | SAG0145_RS217565 or WP_000894037.1 | -
C160 Fatty Acid Activation | ATP + CoA + Hexadecanoate (n-C16:0) → AMP + Palmitoyl-CoA (n-C16:0CoA) + Diphosphate | cytosol | 6.2.1.3 | SAG0145_RS217565 or WP_000894037.1 | -
Fatty-Acid- Coenzyme A Ligase (Hexadecenoate) | ATP + CoA + Hexadecenoate (n-C16:1) ⇌ AMP + Hexadecenoyl-CoA (n-C16:1CoA) + Diphosphate | cytosol | - | WP_000894037.1 or SAG0145_RS217565 | -
C180 Fatty Acid Activation | ATP + CoA + octadecanoate (n-C18:0) → AMP + Diphosphate + Stearoyl-CoA (n-C18:0CoA) | cytosol | 6.2.1.3 | WP_000894037.1 or SAG0145_RS217565 | -
C181 Fatty Acid Activation | ATP + CoA + octadecenoate (n-C18:1) → AMP + Octadecenoyl-CoA (n-C18:1CoA) + Diphosphate | cytosol | 6.2.1.3 | WP_000894037.1 or SAG0145_RS217565 | -
fatty-acid--CoA ligase (ANTEISO15) | ATP + CoA + Fatty acid (Anteiso-C15:0) ⇌ fa4coa,Anteiso-C15:0 CoA Anteisopentadecanoyl-CoA + AMP + Diphosphate | cytosol | 6.2.1.3 | WP_000894037.1 or SAG0145_RS217565 | -
fatty-acid--CoA ligase (ANTEISO17) | ATP + CoA + Fatty acid (Anteiso-C17:0) ⇌ fa12coa,Anteiso-C17:0 CoA Anteisoheptadecanoyl-CoA + AMP + Diphosphate | cytosol | 6.2.1.3 | WP_000894037.1 or SAG0145_RS217565 | -
fatty-acid--CoA ligase (ISO14) | ATP + CoA + Fatty acid (Iso-C14:0) ⇌ AMP + fa1coa,Iso-C14:0 CoA Isotetradecanoyl-CoA + Diphosphate | cytosol | 6.2.1.3 | SAG0145_RS217565 or WP_000894037.1 | -
fatty-acid--CoA ligase (ISO15) | ATP + CoA + Fatty acid (Iso-C15:0) ⇌ AMP + fa3coa,Iso-C15:0 CoA Isopentadecanoyl-CoA + Diphosphate | cytosol | 6.2.1.3 | SAG0145_RS217565 or WP_000894037.1 | -
fatty-acid--CoA ligase (ISO16) | ATP + CoA + Fatty acid (iso-C16:0) ⇌ AMP + fa6coa,Iso-C16:0 CoA Isohexadecanoyl-CoA + Diphosphate | cytosol | 6.2.1.3 | SAG0145_RS217565 or WP_000894037.1 | -
fatty-acid--CoA ligase (ISO17) | ATP + CoA + Fatty acid (Iso-C17:0) ⇌ AMP + fa11coa, Iso-C17:0 CoA Isoheptadecanoyl-CoA + Diphosphate | cytosol | 6.2.1.3 | SAG0145_RS217565 or WP_000894037.1 | -
3-hydroxyacyl-CoA dehydrogenase (acetoacetyl-CoA) | Acetoacetyl-CoA + H+ + NADH ⇌ (S)-3-hydroxybutanoyl-CoA(4-) + NAD+ | cytosol | 1.1.1.35 | (SAG0145_RS211485 and unknown gene) or SAG0145_RS211485 | -
3-hydroxyacyl-CoA dehydratase (3-hydroxybutanoyl-CoA) | (S)-3-hydroxybutanoyl-CoA(4-) ⇌ crotonoyl-CoA(4-) + H2O | cytosol | 4.2.1.17 | WP_000667365.1 | -
3-hydroxyacyl-CoA dehydrogenase (3-oxohexanoyl-CoA) | 3-Oxohexanoyl-CoA + H+ + NADH ⇌ (S)-3-Hydroxyhexanoyl-CoA + NAD+ | cytosol | 1.1.1.35 | (unknown gene and SAG0145_RS211485) or SAG0145_RS211485 | -
3-hydroxyacyl-CoA dehydrogenase (3-oxooctanoyl-CoA) | 3-Oxooctanoyl-CoA + H+ + NADH ⇌ (S)-3-Hydroxyoctanoyl-CoA + NAD+ | cytosol | 1.1.1.35 | (unknown gene and SAG0145_RS211485) or SAG0145_RS211485 | -
3-hydroxyacyl-CoA dehydratase (3-hydroxyoctanoyl-CoA) | (S)-3-Hydroxyoctanoyl-CoA ⇌ H2O + trans-Oct-2-enoyl-CoA | cytosol | 4.2.1.17 | WP_000667365.1 | -
3-hydroxyacyl-CoA dehydrogenase (3-oxodecanoyl-CoA) | 3-Oxodecanoyl-CoA + H+ + NADH ⇌ (S)-3-Hydroxydecanoyl-CoA + NAD+ | cytosol | 1.1.1.35 | (unknown gene and SAG0145_RS211485) or SAG0145_RS211485 | -
3-hydroxyacyl-CoA dehydratase (3-hydroxydecanoyl-CoA) | (S)-3-Hydroxydecanoyl-CoA ⇌ trans-Dec-2-enoyl-CoA + H2O | cytosol | 4.2.1.17 | WP_000667365.1 | -
3-hydroxyacyl-CoA dehydrogenase (3-oxododecanoyl-CoA) | 3-Oxododecanoyl-CoA + H+ + NADH ⇌ (S)-3-Hydroxydodecanoyl-CoA + NAD+ | cytosol | 1.1.1.35 | (unknown gene and SAG0145_RS211485) or SAG0145_RS211485 | -
3-hydroxyacyl-CoA dehydratase (3-hydroxydodecanoyl-CoA) | (S)-3-Hydroxydodecanoyl-CoA ⇌ trans-Dodec-2-enoyl-CoA + H2O | cytosol | 4.2.1.17 | WP_000667365.1 | -
3-hydroxyacyl-CoA dehydrogenase (3-oxotetradecanoyl-CoA) | 3-Oxotetradecanoyl-CoA + H+ + NADH ⇌ (S)-3-Hydroxytetradecanoyl-CoA + NAD+ | cytosol | 1.1.1.35 | (unknown gene and SAG0145_RS211485) or SAG0145_RS211485 | -
3-hydroxyacyl-CoA dehydratase (3-hydroxytetradecanoyl-CoA) | (S)-3-Hydroxytetradecanoyl-CoA ⇌ H2O + trans-Tetradec-2-enoyl-CoA | cytosol | 4.2.1.17 | WP_000667365.1 | -
3-hydroxyacyl-CoA dehydrogenase (3-oxohexadecanoyl-CoA) | 3-oxopalmitoyl-CoA(4-) + H+ + NADH ⇌ (S)-3-Hydroxyhexadecanoyl-CoA + NAD+ | cytosol | 1.1.1.35 | (SAG0145_RS211485 and unknown gene) or SAG0145_RS211485 | -
3-hydroxyacyl-CoA dehydratase (3-hydroxyhexadecanoyl-CoA) | (S)-3-Hydroxyhexadecanoyl-CoA ⇌ H2O + trans-Hexadec-2-enoyl-CoA | cytosol | 4.2.1.17 | WP_000667365.1 | -
3-hydroxyadipyl-CoA dehydrogenase (NADH) | (3S)-3-Hydroxyadipyl-CoA + NAD+ → H+ + NADH + 3-Oxoadipyl-CoA | cytosol | 1.1.1.35 | (SAG0145_RS211485 and unknown gene) or SAG0145_RS211485 | -
beta-ketoacyl-ACP synthase | Acetyl-ACP + H+ + Malonyl-[acyl-carrier protein] → acyl carrier protein + Acetoacetyl-ACP + CO2 | cytosol | 2.3.1.41 | (SAG0145_RS219830 or SAG0145_RS216120) and SAG0145_RS219805 | -
3-oxoacyl-[acyl-carrier-protein] reductase (n-C4:0) | Acetoacetyl-ACP + H+ + NADPH ⇌ (3R)-3-Hydroxyacyl-[acyl-carrier protein] + NADP+ | cytosol | 1.1.1.100 | SAG0145_RS216155 or SAG0145_RS219825 | -
3-hydroxyacyl-[acyl-carrier-protein] dehydratase (n-C4:0) | (3R)-3-Hydroxyacyl-[acyl-carrier protein] → But-2-enoyl-[acyl-carrier protein] + H2O | cytosol | 4.2.1.59 | - | -
enoyl-[acyl-carrier-protein] reductase (NADH) (n-C4:0) | But-2-enoyl-[acyl-carrier protein] + H+ + NADH → Butyryl-ACP (n-C4:0ACP) + NAD+ | cytosol | 1.3.1.9 | - | -
3-oxoacyl-[acyl-carrier-protein] synthase (n-C6:0) | Butyryl-ACP (n-C4:0ACP) + H+ + Malonyl-[acyl-carrier protein] → 3-Oxohexanoyl-[acyl-carrier protein] + acyl carrier protein + CO2 | cytosol | 2.3.1.41 | SAG0145_RS219805 and (SAG0145_RS216120 or SAG0145_RS219830) | -
3-oxoacyl-[acyl-carrier-protein] reductase (n-C6:0) | 3-Oxohexanoyl-[acyl-carrier protein] + H+ + NADPH ⇌ (R)-3-Hydroxyhexanoyl-[acyl-carrier protein] + NADP+ | cytosol | 1.1.1.100 | SAG0145_RS216155 or SAG0145_RS219825 | -
3-hydroxyacyl-[acyl-carrier-protein] dehydratase (n-C6:0) | (R)-3-Hydroxyhexanoyl-[acyl-carrier protein] → H2O + trans-Hex-2-enoyl-[acyl-carrier protein] | cytosol | 4.2.1.59 | - | -
enoyl-[acyl-carrier-protein] reductase (NADH) (n-C6:0) | H+ + NADH + trans-Hex-2-enoyl-[acyl-carrier protein] → Hexanoyl-ACP (n-C6:0ACP) + NAD+ | cytosol | 1.3.1.9 | - | -
3-oxoacyl-[acyl-carrier-protein] synthase (n-C8:0) | H+ + Hexanoyl-ACP (n-C6:0ACP) + Malonyl-[acyl-carrier protein] → 3-Oxooctanoyl-[acyl-carrier protein] + acyl carrier protein + CO2 | cytosol | 2.3.1.41 | SAG0145_RS219805 and (SAG0145_RS216120 or SAG0145_RS219830) | -
3-oxoacyl-[acyl-carrier-protein] reductase (n-C8:0) | 3-Oxooctanoyl-[acyl-carrier protein] + H+ + NADPH ⇌ (R)-3-Hydroxyoctanoyl-[acyl-carrier protein] + NADP+ | cytosol | 1.1.1.100 | SAG0145_RS216155 or SAG0145_RS219825 | -
3-hydroxyacyl-[acyl-carrier-protein] dehydratase (n-C8:0) | (R)-3-Hydroxyoctanoyl-[acyl-carrier protein] → H2O + trans-Oct-2-enoyl-[acyl-carrier protein] | cytosol | 4.2.1.59 | - | -
enoyl-[acyl-carrier-protein] reductase (NADH) (n-C8:0) | H+ + NADH + trans-Oct-2-enoyl-[acyl-carrier protein] → NAD+ + Octanoyl-ACP (n-C8:0ACP) | cytosol | 1.3.1.9 | - | -
3-oxoacyl-[acyl-carrier-protein] synthase (n-C10:0) | H+ + Malonyl-[acyl-carrier protein] + Octanoyl-ACP (n-C8:0ACP) → 3-Oxodecanoyl-[acyl-carrier protein] + acyl carrier protein + CO2 | cytosol | 2.3.1.41 | SAG0145_RS219805 and (SAG0145_RS219830 or SAG0145_RS216120) | -
3-oxoacyl-[acyl-carrier-protein] reductase (n-C10:0) | 3-Oxodecanoyl-[acyl-carrier protein] + H+ + NADPH ⇌ (R)-3-Hydroxydecanoyl-[acyl-carrier protein] + NADP+ | cytosol | 1.1.1.100 | SAG0145_RS216155 or SAG0145_RS219825 | -
3-hydroxyacyl-[acyl-carrier-protein] dehydratase (n-C10:0) | (R)-3-Hydroxydecanoyl-[acyl-carrier protein] → H2O + trans-Dec-2-enoyl-[acyl-carrier protein] | cytosol | 4.2.1.59 | - | -
enoyl-[acyl-carrier-protein] reductase (NADH) (n-C10:0) | H+ + NADH + trans-Dec-2-enoyl-[acyl-carrier protein] → Decanoyl-ACP (n-C10:0ACP) + NAD+ | cytosol | 1.3.1.9 | - | -
3-oxoacyl-[acyl-carrier-protein] synthase (n-C12:0) | Decanoyl-ACP (n-C10:0ACP) + H+ + Malonyl-[acyl-carrier protein] → 3-Oxododecanoyl-[acyl-carrier protein] + acyl carrier protein + CO2 | cytosol | 2.3.1.41 | (SAG0145_RS216120 or SAG0145_RS219830) and SAG0145_RS219805 | -
3-oxoacyl-[acyl-carrier-protein] reductase (n-C12:0) | 3-Oxododecanoyl-[acyl-carrier protein] + H+ + NADPH ⇌ (R)-3-Hydroxydodecanoyl-[acyl-carrier protein] + NADP+ | cytosol | 1.1.1.100 | SAG0145_RS219825 or SAG0145_RS216155 | -
3-hydroxyacyl-[acyl-carrier-protein] dehydratase (n-C12:0) | (R)-3-Hydroxydodecanoyl-[acyl-carrier protein] → H2O + trans-Dodec-2-enoyl-[acyl-carrier protein] | cytosol | 4.2.1.59 | - | -
enoyl-[acyl-carrier-protein] reductase (NADH) (n-C12:0) | H+ + NADH + trans-Dodec-2-enoyl-[acyl-carrier protein] → Dodecanoyl-ACP (n-C12:0ACP) + NAD+ | cytosol | 1.3.1.9 | - | -
3-oxoacyl-[acyl-carrier-protein] synthase (n-C14:0) | Dodecanoyl-ACP (n-C12:0ACP) + H+ + Malonyl-[acyl-carrier protein] → 3-Oxotetradecanoyl-[acyl-carrier protein] + acyl carrier protein + CO2 | cytosol | 2.3.1.41 | SAG0145_RS219805 and (SAG0145_RS216120 or SAG0145_RS219830) | -
3-oxoacyl-[acyl-carrier-protein] reductase (n-C14:0) | 3-Oxotetradecanoyl-[acyl-carrier protein] + H+ + NADPH ⇌ (R)-3-Hydroxytetradecanoyl-[acyl-carrier protein] + NADP+ | cytosol | 1.1.1.100 | SAG0145_RS216155 or SAG0145_RS219825 | -
3-hydroxyacyl-[acyl-carrier-protein] dehydratase (n-C14:0) | (R)-3-Hydroxytetradecanoyl-[acyl-carrier protein] → H2O + trans-Tetradec-2-enoyl-[acyl-carrier protein] | cytosol | 4.2.1.59 | - | -
enoyl-[acyl-carrier-protein] reductase (NADH) (n-C14:0) | H+ + NADH + trans-Tetradec-2-enoyl-[acyl-carrier protein] → Myristoyl-ACP (n-C14:0ACP) + NAD+ | cytosol | 1.3.1.9 | - | -
3-oxoacyl-[acyl-carrier-protein] synthase (n-C16:0) | H+ + Malonyl-[acyl-carrier protein] + Myristoyl-ACP (n-C14:0ACP) → 3-Oxohexadecanoyl-[acyl-carrier protein] + acyl carrier protein + CO2 | cytosol | 2.3.1.41 | SAG0145_RS219805 and (SAG0145_RS216120 or SAG0145_RS219830) | -
3-oxoacyl-[acyl-carrier-protein] reductase (n-C16:0) | 3-Oxohexadecanoyl-[acyl-carrier protein] + H+ + NADPH ⇌ R-3-hydroxypalmitoyl-[acyl-carrier protein] + NADP+ | cytosol | 1.1.1.100 | SAG0145_RS216155 or SAG0145_RS219825 | -
3-hydroxyacyl-[acyl-carrier-protein] dehydratase (n-C16:0) | R-3-hydroxypalmitoyl-[acyl-carrier protein] → H2O + trans-Hexadec-2-enoyl-[acyl-carrier protein] | cytosol | 4.2.1.59 | - | -
enoyl-[acyl-carrier-protein] reductase (NADH) (n-C16:0) | H+ + NADH + trans-Hexadec-2-enoyl-[acyl-carrier protein] → NAD+ + Palmitoyl-ACP (n-C16:0ACP) | cytosol | 1.3.1.9 | - | -
3-oxoacyl-[acyl-carrier-protein] synthase (n-C18:0) | H+ + Malonyl-[acyl-carrier protein] + Palmitoyl-ACP (n-C16:0ACP) → 3-Oxooctadecanoyl-[acyl-carrier protein] + acyl carrier protein + CO2 | cytosol | 2.3.1.41 | SAG0145_RS219805 and (SAG0145_RS219830 or SAG0145_RS216120) | -
3-oxoacyl-[acyl-carrier-protein] reductase (n-C18:0) | 3-Oxooctadecanoyl-[acyl-carrier protein] + H+ + NADPH ⇌ (R)-3-Hydroxyoctadecanoyl-[acyl-carrier protein] + NADP+ | cytosol | 1.1.1.100 | SAG0145_RS216155 or SAG0145_RS219825 | -
3-hydroxyacyl-[acyl-carrier-protein] dehydratase (n-C18:0) | (R)-3-Hydroxyoctadecanoyl-[acyl-carrier protein] → H2O + trans-octadec-2-enoyl-[acyl-carrier protein] | cytosol | 4.2.1.59 | - | -
enoyl-[acyl-carrier-protein] reductase (NADH) (n-C18:0) | H+ + NADH + trans-octadec-2-enoyl-[acyl-carrier protein] → NAD+ + Octadecanoyl-ACP (n-C18:0ACP) | cytosol | 1.3.1.9 | - | -